Gut microbiome atlas model msp_1794: Pyruvate metabolism
Organism: Haemophilus paraphrohaemolyticus (metagenomic species pangenome msp_1794)
13 reactions.
The model file names no subsystems; reactions are grouped by the subsystem or pathway that their identifiers have in BiGG, VMH, KEGG or MetaCyc, so a group may be only a fragment of its pathway.

reaction | equation | compartment | EC | gene rule | PMID
Pyruvaldehyde:NAD+ oxidoreductase | H2O + NAD + 2-Oxopropanal -> NADH + Pyruvate + 2 H+ | cytosol | 1.2.1.22, 1.2.1.23 | - | -
Acetyl-CoA:formate C-acetyltransferase | CoA + Pyruvate -> Acetyl-CoA + Formate | cytosol | 2.3.1.54 | - | -
(S)-Malate:NADP+ oxidoreductase(oxaloacetate-decarboxylating) | NAD + L-Malate <-> NADH + CO2 + Pyruvate | cytosol | 1.1.1.38, 1.1.1.39, 1.1.1.40, 4.1.1.3 | - | -
(S)-Malate:NADP+ oxidoreductase(oxaloacetate-decarboxylating) | NADP + L-Malate <-> NADPH + CO2 + Pyruvate | cytosol | 1.1.1.38, 1.1.1.39, 1.1.1.40, 4.1.1.3 | - | -
(R)-Lactate:NAD+ oxidoreductase | NADH + Pyruvate + H+ -> NAD + D-Lactate | cytosol | 1.1.1.28 | - | -
(R)-Lactate:ferricytochrome-c 2-oxidoreductase | 2 Cytochrome c3+ + D-Lactate -> Pyruvate + 2 H+ + 2 Cytochrome c2+ | cytosol | 1.1.2.4, 1.1.2.5 | - | -
Orthophosphate:oxaloacetate carboxyl-lyase (phosphorylating) | H2O + CO2 + Phosphoenolpyruvate -> Phosphate + Oxaloacetate + 2 H+ | cytosol | 4.1.1.31 | - | -
Oxaloacetate carboxy-lyase | Oxaloacetate + H+ -> CO2 + Pyruvate | cytosol | 4.1.1.3 | - | -
(S)-Malate:(acceptor) oxidoreductase | FAD + L-Malate <-> Oxaloacetate + FADH2 | cytosol | 1.1.99.16 | - | -
(S)-lactaldehyde:NAD+ oxidoreductase | H2O + NAD + L-Lactaldehyde -> NADH + 2 H+ + L-Lactate | cytosol | 1.2.1.21, 1.2.1.22 | - | -
(S)-Lactate:ferricytochrome-c 2-oxidoreductase | 2 Cytochrome c3+ + L-Lactate -> Pyruvate + 2 H+ + 2 Cytochrome c2+ | cytosol | 1.1.2.3 | - | -
S-(2-Hydroxyacyl)glutathione hydrolase | H2O + (R)-S-Lactoylglutathione -> GSH + H+ + D-Lactate | cytosol | 3.1.2.6 | - | -
NTP:pyruvate O2-phosphotransferase | Phosphoenolpyruvate + NDP -> Pyruvate + NTP | cytosol | 2.7.1.40 | - | -